MetaCyc:glycolysis II (from fructose 6-phosphate) in an organism or community that the file does not name
Subsystem of Model Exported from COBRA Toolbox (emilpaulitz/PCM), a genome-scale metabolic model of an organism or community that the file does not name. It holds 10 reactions and 17 genes.

1. 2-phospho-D-glycerate hydro-lyase (phosphoenolpyruvate-forming), EC 4.2.1.11
   2-Phosphoglycerate ⇌ H2O, water + Phosphoenolpyruvate  (chloroplast)
   Genes: ATAre_6_1G65710
   Rhea 10164, 10165; KEGG R00658; MetaNetX MNXR97932

2. D-Fructose-1,6-bisphosphate 1-phosphohydrolase, EC 3.1.3.11
   H2O, water + Fructose 1,6-bisphosphate → Orthophosphate + 2 H+, proton + D-Fructose 6-phosphate  (chloroplast)
   Genes: ATAre_6_3G49210
   Rhea 11064, 11065; KEGG R00762; MetaNetX MNXR147046

3. ATP:D-fructose-6-phosphate 1-phosphotransferase, EC 2.7.1.11
   Adenosine 5-triphosphate + H+, proton + D-Fructose 6-phosphate → Adenosine 5-diphosphate + Fructose 1,6-bisphosphate  (chloroplast)
   Genes: ATAre_6_2G22060 or ATAre_6_5G59660
   Rhea 16109, 16110; KEGG R00756; MetaNetX MNXR145952

4. ATP:3-phospho-D-glycerate 1-phosphotransferase, EC 2.7.2.3
   Adenosine 5-triphosphate + 3-Phosphoglycerate ⇌ Adenosine 5-diphosphate + 3-Phospho-D-glyceroyl phosphate  (chloroplast)
   Genes: ATAre_6_1G50190 or ATAre_6_3G21560
   Rhea 14801, 14802; KEGG R01512; MetaNetX MNXR191159

5. Pyr kinase, EC 2.7.1.40
   Adenosine 5-diphosphate + Phosphoenolpyruvate + H+, proton → Adenosine 5-triphosphate + Pyruvate  (chloroplast)
   Genes: (ATAre_6_1G38800 and ATAre_6_3G32050) or (ATAre_6_3G32050 and ATAre_6_5G51160)
   Rhea 18157, 18158; KEGG R00200; MetaNetX MNXR103371

6. ATP:pyruvate,water phosphotransferase, EC 2.7.9.2
   H2O, water + Adenosine 5-triphosphate + Pyruvate → Orthophosphate + Adenosine 5-monophosphate + Phosphoenolpyruvate + 2 H+, proton  (chloroplast)
   Rhea 11364, 11365; KEGG R00199; MetaNetX MNXR103140
   Note: Evidence and GPR from Uniprot or BRENDA

7. D-glyceraldehyde-3-phosphate:NAD+ oxidoreductase (phosphorylating), EC 1.2.1.12, 1.2.1.59
   NAD+ + Orthophosphate + Glyceraldehyde 3-phosphate ⇌ NADH + H+, proton + 3-Phospho-D-glyceroyl phosphate  (chloroplast)
   Genes: ATAre_6_1G24990 or ATAre_6_1G70960
   Rhea 10300, 10301; KEGG R01061; MetaNetX MNXR191943

8. D-fructose-1,6-bisphosphate D-glyceraldehyde-3-phosphate-lyase (glycerone-phosphate-forming), EC 4.1.2.13
   Fructose 1,6-bisphosphate ⇌ 4 H+, proton + glycerone phosphate + Glyceraldehyde 3-phosphate  (chloroplast)
   Genes: ATAre_6_2G10120 or ATAre_6_2G21130 or ATAre_6_4G46010
   Rhea 14729, 14730; KEGG R01068; MetaNetX MNXR153519

9. D-glyceraldehyde-3-phosphate aldose-ketose-isomerase, EC 5.3.1.1
   Glyceraldehyde 3-phosphate ⇌ glycerone phosphate  (chloroplast)
   Genes: ATAre_6_2G20960
   Rhea 18585, 18586; KEGG R01015; MetaNetX MNXR146574

10. D-phosphoglycerate 2,3-phosphomutase, EC 5.4.2.11, 5.4.2.12
   2-Phosphoglycerate ⇌ 3-Phosphoglycerate  (chloroplast)
   Genes: ATAre_6_1G30420 or ATAre_6_1G69540
   Rhea 15901, 15902; KEGG R01518; MetaNetX MNXR102547